Cardiolipin Biosynthesis CL(14:1(9Z)/18:2(9Z,12Z)/20:1(11Z)/20:4(8Z,11Z,14Z,17Z)) (SMP0097567, PW098590)

Organism: Drosophila melanogaster
Category: Metabolite Pathway / Metabolic

Summary:
Cardiolipin (CL) is an important component of the inner mitochondrial membrane where it constitutes about 20% of the total lipid composition. It is essential for the optimal function of numerous enzymes that are involved in mitochondrial energy metabolism (Wikipedia). Cardiolipin biosynthesis occurs mainly in the mitochondria, but there also exists an alternative synthesis route for CDP-diacylglycerol that takes place in the endoplasmic reticulum. This second route may supplement this pathway. All membrane-localized enzymes are coloured dark green in the image. First, dihydroxyacetone phosphate (or glycerone phosphate) from glycolysis is used by the cytosolic enzyme glycerol-3-phosphate dehydrogenase [NAD(+)] to synthesize sn-glycerol 3-phosphate. Second, the mitochondrial outer membrane enzyme glycerol-3-phosphate acyltransferase esterifies an acyl-group to the sn-1 position of sn-glycerol 3-phosphate to form 1-acyl-sn-glycerol 3-phosphate (lysophosphatidic acid or LPA). Third, the enzyme 1-acyl-sn-glycerol-3-phosphate acyltransferase converts LPA into phosphatidic acid (PA or 1,2-diacyl-sn-glycerol 3-phosphate) by esterifying an acyl-group to the sn-2 position of the glycerol backbone. PA is then transferred to the inner mitochondrial membrane to continue cardiolipin synthesis. Fourth, magnesium-dependent phosphatidate cytidylyltransferase catalyzes the conversion of PA into CDP-diacylglycerol. Fifth, CDP-diacylglycerol--glycerol-3-phosphate 3-phosphatidyltransferase synthesizes phosphatidylglycerophosphate (PGP). Sixth, phosphatidylglycerophosphatase and protein-tyrosine phosphatase dephosphorylates PGP to form phosphatidylglycerol (PG). Last, cardiolipin synthase catalyzes the synthesis of cardiolipin by transferring a phosphatidyl group from a second CDP-diacylglycerol to PG. It requires a divalent metal cation cofactor.

Steps:
1. NADH + Dihydroxyacetone phosphate + Hydrogen Ion => NAD + Glycerol 3-phosphate; catalyst: Glycerol-3-phosphate dehydrogenase [NAD(+)], cytoplasmic (Gpdh)
2. Myristoleoyl-CoA + Glycerol 3-phosphate => Coenzyme A + LPA(14:1(9Z)/0:0); catalyst: BcDNA.GH07066 (mino)
3. Linoleoyl-CoA + LPA(14:1(9Z)/0:0) => Coenzyme A + PA(14:1(9Z)/18:2(9Z,12Z)); catalyst: 1-acyl-sn-glycerol-3-phosphate acyltransferase (Agpat1)
4. Transport: PA(14:1(9Z)/18:2(9Z,12Z)) [Mitochondrial Outer Membrane] => PA(14:1(9Z)/18:2(9Z,12Z)) [Mitochondrial Inner Membrane]
5. Cytidine triphosphate + PA(14:1(9Z)/18:2(9Z,12Z)) => CDP-DG(14:1(9Z)/18:2(9Z,12Z)) + Pyrophosphate; catalyst: Phosphatidate cytidylyltransferase (CdsA-RA); EC 2.7.7.41
6. CDP-DG(14:1(9Z)/18:2(9Z,12Z)) + Glycerol 3-phosphate => Cytidine monophosphate + PGP(14:1(9Z)/18:2(9Z,12Z)); catalyst: CDP-diacylglycerol--glycerol-3-phosphate 3-phosphatidyltransferase (PL D); EC 2.7.8.5
7. Water + PGP(14:1(9Z)/18:2(9Z,12Z)) => PG(14:1(9Z)/18:2(9Z,12Z)) + Phosphate; catalyst: Phosphatidylglycerophosphatase and protein-tyrosine phosphatase 1 (PTPMT1)
8. CDP-DG(20:1(11Z)/20:4(8Z,11Z,14Z,17Z)) + PG(14:1(9Z)/18:2(9Z,12Z)) => Cytidine monophosphate + CL(14:1(9Z)/18:2(9Z,12Z)/20:1(11Z)/20:4(8Z,11Z,14Z,17Z)); catalyst: Probable cardiolipin synthase (CMP-forming) (CLS)

Linked pathways:
Glycolysis via Dihydroxyacetone phosphate

Proteins:
Phosphatidate cytidylyltransferase (CdsA-RA, B6IDT4); BcDNA.GH07066 (mino, Q9Y137); 1-acyl-sn-glycerol-3-phosphate acyltransferase (Agpat1, Q9VYJ4); Glycerol-3-phosphate dehydrogenase [NAD(+)], cytoplasmic (Gpdh, Q9VML0); CDP-diacylglycerol--glycerol-3-phosphate 3-phosphatidyltransferase (PL D, Q9VE36); Phosphatidylglycerophosphatase and protein-tyrosine phosphatase 1 (PTPMT1, Q9VCI6); Probable cardiolipin synthase (CMP-forming) (CLS, Q9VBN4)

Metabolites:
CDP-DG(14:1(9Z)/18:2(9Z,12Z)); CDP-DG(20:1(11Z)/20:4(8Z,11Z,14Z,17Z)); CL(14:1(9Z)/18:2(9Z,12Z)/20:1(11Z)/20:4(8Z,11Z,14Z,17Z)); Coenzyme A; Cytidine monophosphate; Cytidine triphosphate; Dihydroxyacetone phosphate; Glycerol 3-phosphate; Hydrogen Ion; LPA(14:1(9Z)/0:0); Linoleoyl-CoA; Myristoleoyl-CoA; NAD; NADH; PA(14:1(9Z)/18:2(9Z,12Z)); PG(14:1(9Z)/18:2(9Z,12Z)); PGP(14:1(9Z)/18:2(9Z,12Z)); Phosphate; Pyrophosphate; Water

References:
PMID 21676256, PMID 22409430, PMID 21985965, PMID 10731132, PMID 12537568, PMID 12537572